A KEGG organism pathway
Organism: Methanocaldococcus lauensis SG1 (Prokaryotes > Archaea > Methanobacteriota > Methanocaldococcus) (part 4 of 4)
Derived from the reference map by orthology, which does not show that the pathway is active here.

Further reactions
Tetrahydrofolate + Acetyl-CoA <=> CO + 5-Methyltetrahydrofolate. Tetrahydrofolate + Acetyl-CoA <=> 5-Methyltetrahydrofolate + CoA + CO (R10243, EC 2.1.1.258, 2.3.1.169). Catalysed by acetyl-CoA decarbonylase/synthase, CODH/ACS complex subunit delta: cdhD; acetyl-CoA decarbonylase/synthase, CODH/ACS complex subunit gamma: cdhE.
IMP <=> Inosine. IMP + H2O <=> Inosine + Orthophosphate (R01126, EC 3.1.3.5). Catalysed by 5'/3'-nucleotidase: surE (MLASG1_0278).
AMP <=> Adenosine. AMP + H2O <=> Adenosine + Orthophosphate (R00183, EC 3.1.3.5). Catalysed by 5'/3'-nucleotidase: surE.
ADP-glucose <=> Amylose. ADP-glucose + Amylose <=> ADP + Amylose (R02421, EC 2.4.1.21). Catalysed by starch synthase: glgA (MLASG1_0236).
Pimelate <=> Pimeloyl-CoA. ATP + Pimelate + CoA <=> AMP + Diphosphate + Pimeloyl-CoA (R03209, EC 6.2.1.14). Catalysed by 6-carboxyhexanoate--CoA ligase: bioW (MLASG1_0637).
7,8-Dihydroneopterin 3'-triphosphate <=> 6-Pyruvoyltetrahydropterin. 7,8-Dihydroneopterin 3'-triphosphate <=> 6-Pyruvoyltetrahydropterin + Triphosphate (R04286, EC 4.2.3.12). Catalysed by 6-pyruvoyltetrahydropterin/6-carboxytetrahydropterin synthase: queD.
Ammonia <=> L-Glutamine. ATP + L-Glutamate + Ammonia <=> ADP + Orthophosphate + L-Glutamine (R00253, EC 6.3.1.2). Catalysed by glutamine synthetase: glnA (MLASG1_0370).
Sedoheptulose 7-phosphate <=> D-glycero-beta-D-manno-Heptose 7-phosphate (R05645, EC 5.3.1.28). Catalysed by D-sedoheptulose 7-phosphate isomerase: gmhA.
D-glycero-beta-D-manno-Heptose 1,7-bisphosphate <=> D-glycero-beta-D-manno-Heptose 1-phosphate. D-glycero-beta-D-manno-Heptose 1,7-bisphosphate + H2O <=> D-glycero-beta-D-manno-Heptose 1-phosphate + Orthophosphate (R05647, EC 3.1.3.82). Catalysed by D-glycero-D-manno-heptose 1,7-bisphosphate phosphatase: gmhB.
L-Aspartate <=> beta-Alanine. L-Aspartate <=> beta-Alanine + CO2 (R00489, EC 4.1.1.11). Catalysed by tyrosine decarboxylase / aspartate 1-decarboxylase: mfnA.
8-Amino-7-(carboxyamino)nonanoate <=> Dethiobiotin. 8-Amino-7-(carboxyamino)nonanoate + ATP <=> Dethiobiotin + ADP + Orthophosphate (R12934, EC 6.3.3.3). Catalysed by dethiobiotin synthetase: bioD.
1D-myo-Inositol 3-phosphate <=> myo-Inositol. 1D-myo-Inositol 3-phosphate + H2O <=> myo-Inositol + Orthophosphate (R01187, EC 3.1.3.25). Catalysed by myo-inositol-1(or 4)-monophosphatase: suhB (MLASG1_0797).
3'-Phosphoadenylyl sulfate <=> Sulfite. Thioredoxin + 3'-Phosphoadenylyl sulfate <=> Thioredoxin disulfide + Sulfite + Adenosine 3',5'-bisphosphate (R02021, EC 1.8.4.8). Catalysed by phosphoadenosine phosphosulfate reductase: MLASG1_1015.
Dihydrolipoylprotein <=> Lipoylprotein. Dihydrolipoylprotein + NAD+ <=> Lipoylprotein + NADH + H+ (R03815, EC 1.8.1.4). Catalysed by dihydrolipoyl dehydrogenase: MLASG1_0109.
UDP-alpha-D-galactose <=> UDP-glucose. UDP-glucose <=> UDP-alpha-D-galactose (R00291, EC 5.1.3.2). Catalysed by UDP-glucose 4-epimerase: MLASG1_0060.
GMP <=> Guanosine. GMP + H2O <=> Guanosine + Orthophosphate (R01227, EC 3.1.3.5). Catalysed by 5'/3'-nucleotidase: surE.
Phosphatidylserine <=> Phosphatidylethanolamine. Phosphatidylserine <=> Phosphatidylethanolamine + CO2 (R02055, EC 4.1.1.65). Catalysed by phosphatidylserine decarboxylase: asd (MLASG1_1383).
L-Arogenate <=> L-Phenylalanine. L-Arogenate <=> L-Phenylalanine + H2O + CO2 (R00691, EC 4.2.1.51). Catalysed by prephenate dehydratase: pheA.
Starch <=> D-Glucose 1-phosphate. Starch + Orthophosphate <=> Amylose + D-Glucose 1-phosphate (R02111, EC 2.4.1.1). Catalysed by glycogen phosphorylase: MLASG1_1265.
D-Ribose 5-phosphate <=> 5-Phospho-alpha-D-ribose 1-diphosphate. ATP + D-Ribose 5-phosphate <=> AMP + 5-Phospho-alpha-D-ribose 1-diphosphate (R01049, EC 2.7.6.1). Catalysed by ribose-phosphate pyrophosphokinase: prs (MLASG1_0299).
D-Ribose 5-phosphate + D-Glyceraldehyde 3-phosphate + L-Glutamine <=> Pyridoxal phosphate. D-Ribose 5-phosphate + D-Glyceraldehyde 3-phosphate + L-Glutamine <=> Pyridoxal phosphate + L-Glutamate + 3 H2O + Orthophosphate (R10089, EC 4.3.3.6). Catalysed by pyridoxal 5'-phosphate synthase pdxS subunit: pdxS (MLASG1_0764); pyridoxal 5'-phosphate synthase pdxT subunit: pdxT (MLASG1_0480).
2-Oxoadipate <=> Glutaryl-CoA. 2-Oxoadipate + CoA + NAD+ <=> Glutaryl-CoA + CO2 + NADH + H+ (R01933, EC 1.2.1.-). Catalysed by dihydrolipoyl dehydrogenase: MLASG1_0109.
L-Glutamate <=> L-Glutamine. L-Glutamine + H2O <=> L-Glutamate + Ammonia (R00256, EC 3.5.1.2, 6.3.5.5). Catalysed by carbamoyl-phosphate synthase small subunit: carA; phosphoribosylformylglycinamidine synthase subunit PurQ / glutaminase: purQ.
(4R)-4-Hydroxy-2-oxoglutarate <=> L-erythro-4-Hydroxyglutamate. L-erythro-4-Hydroxyglutamate + 2-Oxoglutarate <=> (4R)-4-Hydroxy-2-oxoglutarate + L-Glutamate (R05052, EC 2.6.1.1). Catalysed by aspartate aminotransferase: MLASG1_1025.
Ammonia <=> Hydroxylamine. Ammonia + NAD+ + H2O <=> Hydroxylamine + NADH + H+ (R00143, EC 1.7.99.1). Catalysed by hydroxylamine reductase: hcp (MLASG1_1429).
Acetate <=> Acetyl-CoA. ATP + Acetate + CoA <=> ADP + Acetyl-CoA + Orthophosphate (R00229, EC 6.2.1.13). Catalysed by acetate---CoA ligase (ADP-forming): MLASG1_0928.
Pyruvate <=> L-Cysteine. L-Cysteine + H2O <=> Hydrogen sulfide + Pyruvate + Ammonia (R00782, EC 4.4.1.28). Catalysed by L-cysteine desulfidase: MLASG1_0908.
L-Cysteate <=> 3-Sulfopyruvate. L-Cysteate + 2-Oxoglutarate <=> 3-Sulfopyruvate + L-Glutamate (R02433, EC 2.6.1.1). Catalysed by aspartate aminotransferase: MLASG1_1025.
3-Sulfinylpyruvate <=> 3-Sulfino-L-alanine. 3-Sulfino-L-alanine + 2-Oxoglutarate <=> 3-Sulfinylpyruvate + L-Glutamate (R02619, EC 2.6.1.1). Catalysed by aspartate aminotransferase: MLASG1_1025.
Mercaptopyruvate <=> L-Cysteine. L-Cysteine + 2-Oxoglutarate <=> Mercaptopyruvate + Glutamate (R00896, EC 2.6.1.1). Catalysed by aspartate aminotransferase: MLASG1_1025.
Phosphoenolpyruvate <=> Pyruvate. Nucleoside triphosphate + Pyruvate <=> NDP + Phosphoenolpyruvate (R02320, EC 2.7.1.40). Catalysed by pyruvate kinase: MLASG1_0798.
Phosphoenolpyruvate <=> Enolpyruvoyl-2-diphospho-5'-guanosine. Phosphoenolpyruvate + GTP <=> Enolpyruvoyl-2-diphospho-5'-guanosine + Diphosphate (R12646, EC 2.7.7.105). Catalysed by 2-phospho-L-lactate/phosphoenolpyruvate guanylyltransferase: cofC.
Enolpyruvoyl-2-diphospho-5'-guanosine <=> Dehydro coenzyme F420-0. Enolpyruvoyl-2-diphospho-5'-guanosine + 7,8-Didemethyl-8-hydroxy-5-deazariboflavin <=> GMP + Dehydro coenzyme F420-0 (R12648, EC 2.7.8.28). Catalysed by LPPG:FO 2-phospho-L-lactate transferase: cofD.
2-Oxoglutarate <=> Succinyl-CoA. 2-Oxoglutarate + CoA + NAD+ <=> Succinyl-CoA + CO2 + NADH + H+ (R08549, EC 1.2.1.105). Catalysed by dihydrolipoyl dehydrogenase: MLASG1_0109.
D-Glutamate <=> D-Glutamine. D-Glutamine + H2O <=> D-Glutamate + Ammonia (R01579, EC 3.5.1.2). Catalysed by phosphoribosylformylglycinamidine synthase subunit PurQ / glutaminase: purQ.
5'-Methylthioadenosine <=> 5'-S-Methyl-5'-thioinosine. 5'-Methylthioadenosine + H2O <=> 5'-S-Methyl-5'-thioinosine + Ammonia (R09660, EC 3.5.4.31). Catalysed by 5-methylthioadenosine/S-adenosylhomocysteine deaminase: dadD (MLASG1_0013).
5'-S-Methyl-5'-thioinosine <=> S-Methyl-5-thio-D-ribose 1-phosphate. 5'-S-Methyl-5'-thioinosine + Orthophosphate <=> Hypoxanthine + S-Methyl-5-thio-D-ribose 1-phosphate (R09668, EC 2.4.2.44). Catalysed by 5'-methylthioinosine phosphorylase: MLASG1_0377.
Itaconate <=> Itaconyl-CoA. ATP + Itaconate + CoA <=> ADP + Orthophosphate + Itaconyl-CoA (R02404, EC 6.2.1.5). Catalysed by succinyl-CoA synthetase alpha subunit: sucD; succinyl-CoA synthetase beta subunit: sucC.
D-Fructose 1,6-bisphosphate <=> 6-Deoxy-5-ketofructose 1-phosphate. Methylglyoxal + D-Fructose 1,6-bisphosphate <=> D-Glyceraldehyde 3-phosphate + 6-Deoxy-5-ketofructose 1-phosphate (R10049, EC 2.2.1.11). Catalysed by fructose-bisphosphate aldolase / 6-deoxy-5-ketofructose 1-phosphate synthase: MLASG1_0429.
6-Deoxy-5-ketofructose 1-phosphate <=> 2-Amino-3,7-dideoxy-D-threo-hept-6-ulosonic acid. L-Aspartate 4-semialdehyde + 6-Deoxy-5-ketofructose 1-phosphate <=> 2-Amino-3,7-dideoxy-D-threo-hept-6-ulosonic acid + Hydroxypyruvaldehyde phosphate (R08568, EC 2.2.1.10). Catalysed by fructose-bisphosphate aldolase / 2-amino-3,7-dideoxy-D-threo-hept-6-ulosonate synthase: aroA.
2-Amino-3,7-dideoxy-D-threo-hept-6-ulosonic acid <=> 3-Dehydroquinate. 2-Amino-3,7-dideoxy-D-threo-hept-6-ulosonic acid + H2O + NAD+ <=> 3-Dehydroquinate + Ammonia + NADH + H+ (R08569, EC 1.4.1.24). Catalysed by 3-dehydroquinate synthase II: aroB (MLASG1_0490).
GDP <=> GTP. GTP + Pyruvate <=> GDP + Phosphoenolpyruvate (R00430, EC 2.7.1.40). Catalysed by pyruvate kinase: MLASG1_0798.
GTP <=> 3',5'-Cyclic GMP. GTP <=> 3',5'-Cyclic GMP + Diphosphate (R00434, EC 4.6.1.1). Catalysed by adenylate cyclase, class 2: MLASG1_0035.
GMP <=> Guanosine. ATP + Guanosine <=> ADP + GMP (R01228, EC 2.7.1.73). Catalysed by nucleoside kinase: MLASG1_0143.
Xanthosine 5'-phosphate <=> Xanthosine. Xanthosine 5'-phosphate + H2O <=> Xanthosine + Orthophosphate (R02719, EC 3.1.3.5). Catalysed by 5'/3'-nucleotidase: surE.
dGTP <=> dGMP. dGTP + H2O <=> dGMP + Diphosphate (R01855, EC 3.6.1.-). Catalysed by XTP/dITP diphosphohydrolase: MLASG1_0047.
Deoxyguanosine <=> dGMP. dGMP + H2O <=> Deoxyguanosine + Orthophosphate (R01968, EC 3.1.3.5). Catalysed by 5'/3'-nucleotidase: surE.
GTP <=> 2-Amino-5-formylamino-6-(5-phospho-D-ribosylamino)pyrimidin-4(3H)-one. GTP + 3 H2O <=> 2-Amino-5-formylamino-6-(5-phospho-D-ribosylamino)pyrimidin-4(3H)-one + 2 Orthophosphate (R07306, EC 3.5.4.29). Catalysed by GTP cyclohydrolase IIa: gch (MLASG1_1327).
2-Amino-5-formylamino-6-(5-phospho-D-ribosylamino)pyrimidin-4(3H)-one <=> 2,5-Diamino-6-(5-phospho-D-ribosylamino)pyrimidin-4(3H)-one. 2-Amino-5-formylamino-6-(5-phospho-D-ribosylamino)pyrimidin-4(3H)-one + H2O <=> 2,5-Diamino-6-(5-phospho-D-ribosylamino)pyrimidin-4(3H)-one + Formate (R09374, EC 3.5.1.102). Catalysed by 2-amino-5-formylamino-6-ribosylaminopyrimidin-4(3H)-one 5'-monophosphate deformylase: arfB (MLASG1_1031).
GTP <=> 7,8-Dihydroneopterin 2',3'-cyclic phosphate. GTP + H2O <=> 7,8-Dihydroneopterin 2',3'-cyclic phosphate + Formate + Diphosphate (R10348, EC 3.5.4.39). Catalysed by GTP cyclohydrolase IV: mptA (MLASG1_1411).
7,8-Dihydroneopterin 2',3'-cyclic phosphate <=> Dihydroneopterin phosphate. 7,8-Dihydroneopterin 2',3'-cyclic phosphate + H2O <=> Dihydroneopterin phosphate (R10344, EC 3.1.4.56). Catalysed by 7,8-dihydroneopterin 2',3'-cyclic phosphate phosphodiesterase: mptB (MLASG1_1515).
7,8-Dihydroneopterin 2',3'-cyclic phosphate <=> 7,8-Dihydroneopterin 2'-phosphate. 7,8-Dihydroneopterin 2',3'-cyclic phosphate + H2O <=> 7,8-Dihydroneopterin 2'-phosphate (R10345, EC 3.1.4.56). Catalysed by 7,8-dihydroneopterin 2',3'-cyclic phosphate phosphodiesterase: mptB.
GTP <=> dGTP. GTP + Formate <=> dGTP + CO2 + H2O (R11633, EC 1.1.98.6). Catalysed by ribonucleoside-triphosphate reductase (formate): MLASG1_1506.
AMP <=> Adenine. AMP + Diphosphate <=> Adenine + 5-Phospho-alpha-D-ribose 1-diphosphate (R00190, EC 2.4.2.7). Catalysed by adenine phosphoribosyltransferase: hpt (MLASG1_0984).
ATP <=> 3',5'-Cyclic AMP. ATP <=> 3',5'-Cyclic AMP + Diphosphate (R00089, EC 4.6.1.1). Catalysed by adenylate cyclase, class 2: MLASG1_0035.
dATP <=> dADP. dATP + Pyruvate <=> dADP + Phosphoenolpyruvate (R01138, EC 2.7.1.40). Catalysed by pyruvate kinase: MLASG1_0798.
dADP <=> dAMP. ATP + dAMP <=> ADP + dADP (R01547, EC 2.7.4.3). Catalysed by adenylate kinase: adkA; adenylate kinase: MLASG1_1228.
dAMP <=> Deoxyadenosine. dAMP + H2O <=> Deoxyadenosine + Orthophosphate (R02088, EC 3.1.3.5). Catalysed by 5'/3'-nucleotidase: surE.
ATP <=> dATP. ATP + Formate <=> dATP + CO2 + H2O (R11634, EC 1.1.98.6). Catalysed by ribonucleoside-triphosphate reductase (formate): MLASG1_1506.
1-(5'-Phosphoribosyl)-5-amino-4-imidazolecarboxamide <=> 5-Amino-4-imidazolecarboxyamide. 1-(5'-Phosphoribosyl)-5-amino-4-imidazolecarboxamide + Diphosphate <=> 5-Amino-4-imidazolecarboxyamide + 5-Phospho-alpha-D-ribose 1-diphosphate (R04378, EC 2.4.2.7). Catalysed by adenine phosphoribosyltransferase: hpt.
IMP <=> Inosine. ATP + Inosine <=> ADP + IMP (R01131, EC 2.7.1.73). Catalysed by nucleoside kinase: MLASG1_0143.
Hypoxanthine <=> Adenine. Adenine + H2O <=> Hypoxanthine + Ammonia (R01244, EC 3.5.4.2). Catalysed by adenine deaminase: ade (MLASG1_0545).
2-Oxobutanoate <=> Propanoyl-CoA. 2 Oxidized ferredoxin + 2-Oxobutanoate + CoA <=> 2 Reduced ferredoxin + Propanoyl-CoA + CO2 + 2 H+ (R01199, EC 1.2.7.1). Catalysed by pyruvate ferredoxin oxidoreductase alpha subunit: porA; pyruvate ferredoxin oxidoreductase beta subunit: porB; pyruvate ferredoxin oxidoreductase delta subunit: porD; pyruvate ferredoxin oxidoreductase gamma subunit: porC.
D-Fructose 1-phosphate <=> Glycerone phosphate. D-Fructose 1-phosphate <=> Glycerone phosphate + D-Glyceraldehyde (R02568, EC 4.1.2.13). Catalysed by fructose 1,6-bisphosphate aldolase/phosphatase: fbp; fructose-bisphosphate aldolase / 6-deoxy-5-ketofructose 1-phosphate synthase: MLASG1_0429; fructose-bisphosphate aldolase / 2-amino-3,7-dideoxy-D-threo-hept-6-ulosonate synthase: aroA.
D-Fructose 1-phosphate <=> 6-Deoxy-5-ketofructose 1-phosphate. Methylglyoxal + D-Fructose 1-phosphate <=> D-Glyceraldehyde + 6-Deoxy-5-ketofructose 1-phosphate (R10050, EC 2.2.1.11). Catalysed by fructose-bisphosphate aldolase / 6-deoxy-5-ketofructose 1-phosphate synthase: MLASG1_0429.
beta-D-Glucose <=> beta-D-Glucose 6-phosphate. beta-D-Glucose + ADP <=> beta-D-Glucose 6-phosphate + AMP (R09086, EC 2.7.1.147). Catalysed by ADP-dependent phosphofructokinase/glucokinase: pfkC.
CMP <=> Cytidine. CMP + H2O <=> Cytidine + Orthophosphate (R00511, EC 3.1.3.5). Catalysed by 5'/3'-nucleotidase: surE.
CMP <=> Cytidine. ATP + Cytidine <=> ADP + CMP (R00513, EC 2.7.1.213). Catalysed by nucleoside kinase: MLASG1_0143.
CDP <=> CMP. ATP + CMP <=> ADP + CDP (R00512, EC 2.7.4.25). Catalysed by CMP/dCMP kinase: cmk (MLASG1_0228).
dUDP <=> dUMP. ATP + dUMP <=> ADP + dUDP (R02098, EC 2.7.4.9). Catalysed by dTMP kinase: tmk.
dUTP <=> UTP. UTP + Formate <=> dUTP + CO2 + H2O (R11635, EC 1.1.98.6). Catalysed by ribonucleoside-triphosphate reductase (formate): MLASG1_1506.
dCTP <=> dUMP. dCTP + 2 H2O <=> dUMP + Diphosphate + Ammonia (R07307, EC 3.5.4.30). Catalysed by dCTP deaminase (dUMP-forming): dcd (MLASG1_0125).
CTP <=> dCTP. CTP + Formate <=> dCTP + CO2 + H2O (R11636, EC 1.1.98.6). Catalysed by ribonucleoside-triphosphate reductase (formate): MLASG1_1506.
L-Serine <=> 5,10-Methylenetetrahydromethanopterin. L-Serine + 5,6,7,8-Tetrahydromethanopterin <=> 5,10-Methylenetetrahydromethanopterin + Glycine + H2O (R09099, EC 2.1.2.1). Catalysed by glycine hydroxymethyltransferase: glyA.
Protoporphyrin <=> Magnesium protoporphyrin. ATP + Protoporphyrin + Magnesium cation + H2O <=> ADP + Orthophosphate + Magnesium protoporphyrin + 2 H+ (R03877, EC 6.6.1.1). Catalysed by magnesium chelatase subunit I: MLASG1_0250.
UMP <=> Uridine. UMP + H2O <=> Uridine + Orthophosphate (R00963, EC 3.1.3.5). Catalysed by 5'/3'-nucleotidase: surE.
Riboflavin <=> FMN. CTP + Riboflavin <=> CDP + FMN (R08574, EC 2.7.1.161). Catalysed by riboflavin kinase, archaea type: ribK (MLASG1_0087).
Thiamin diphosphate <=> Thiamin triphosphate. Thiamin diphosphate + ADP <=> Thiamin triphosphate + AMP (R11319, EC 2.7.4.3). Catalysed by adenylate kinase: adkA.
Inositol 1-phosphate <=> myo-Inositol. Inositol 1-phosphate + H2O <=> myo-Inositol + Orthophosphate (R01185, EC 3.1.3.25). Catalysed by myo-inositol-1(or 4)-monophosphatase: suhB.
L-Aspartate 4-semialdehyde <=> L-Homocysteine. Hydrogen sulfide + L-Aspartate 4-semialdehyde + 2 Reduced ferredoxin + 2 H+ <=> L-Homocysteine + H2O + 2 Oxidized ferredoxin (R12505, EC 2.8.1.16). Catalysed by L-aspartate semialdehyde sulfurtransferase: MLASG1_0976; L-aspartate semialdehyde sulfurtransferase ferredoxin: MLASG1_0977.
Nicotinate D-ribonucleotide <=> Nicotinate D-ribonucleoside. Nicotinate D-ribonucleotide + H2O <=> Nicotinate D-ribonucleoside + Orthophosphate (R03346, EC 3.1.3.5). Catalysed by 5'/3'-nucleotidase: surE.
NAD+ <=> NADP+. ATP + NAD+ <=> ADP + NADP+ (R00104, EC 2.7.1.23). Catalysed by NAD+ kinase: MLASG1_1235.
dGDP <=> dGTP. dGTP + Pyruvate <=> dGDP + Phosphoenolpyruvate (R01858, EC 2.7.1.40). Catalysed by pyruvate kinase: MLASG1_0798.
dCDP <=> dCMP. ATP + dCMP <=> ADP + dCDP (R01665, EC 2.7.4.25). Catalysed by CMP/dCMP kinase: cmk.
Formylmethanofuran <=> Formate. Formylmethanofuran + H2O <=> Formate + Methanofuran (R08060, EC 1.2.7.12). Catalysed by formylmethanofuran dehydrogenase subunit A: fwdA; formylmethanofuran dehydrogenase subunit B: MLASG1_0714; formylmethanofuran dehydrogenase subunit C: fwdC; formylmethanofuran dehydrogenase subunit D: fwdD; 4Fe-4S ferredoxin: fwdE; 4Fe-4S ferredoxin: fwdF; 4Fe-4S ferredoxin: fwdG.
Formate <=> CO2. Formate + Coenzyme F420 <=> CO2 + Reduced coenzyme F420 (R10797, EC 1.17.98.3). Catalysed by formate dehydrogenase (coenzyme F420) beta subunit: fdhB; formate dehydrogenase (coenzyme F420) alpha subunit: MLASG1_0357, MLASG1_1372.
Links Coenzyme M + 5-Methyl-H4SPT and 2-(Methylthio)ethanesulfonate + Tetrahydrosarcinapterin. 5-Methyl-H4SPT + Coenzyme M + 2 Sodium cation(side 1) <=> Tetrahydrosarcinapterin + 2-(Methylthio)ethanesulfonate + 2 Sodium cation(side 2) (R12291, EC 7.2.1.4). Catalysed by tetrahydromethanopterin S-methyltransferase subunit A: mtrA; tetrahydromethanopterin S-methyltransferase subunit B: mtrB; tetrahydromethanopterin S-methyltransferase subunit C: mtrC; tetrahydromethanopterin S-methyltransferase subunit D: mtrD; tetrahydromethanopterin S-methyltransferase subunit E: mtrE; tetrahydromethanopterin S-methyltransferase subunit G: mtrG; tetrahydromethanopterin S-methyltransferase subunit H: mtrH.
Indole <=> L-Tryptophan. L-Serine + Indole <=> L-Tryptophan + H2O (R00674, EC 4.2.1.20). Catalysed by tryptophan synthase alpha chain: trpA; tryptophan synthase beta chain: trpB.
Thymidine <=> dTMP. dTMP + H2O <=> Thymidine + Orthophosphate (R01569, EC 3.1.3.5). Catalysed by 5'/3'-nucleotidase: surE.
Coenzyme F420 <=> Coenzyme F420-3. ATP + Coenzyme F420 + L-Glutamate <=> ADP + Coenzyme F420-3 + Orthophosphate (R09401, EC 6.3.2.32). Catalysed by gamma-F420-2:alpha-L-glutamate ligase: cofF (MLASG1_1332).
7,8-Diaminononanoate <=> 8-Amino-7-(carboxyamino)nonanoate. 7,8-Diaminononanoate + CO2 <=> 8-Amino-7-(carboxyamino)nonanoate (R12933, EC 6.3.3.3). Catalysed by dethiobiotin synthetase: bioD.
Biotin <=> Biotinyl-5'-AMP. ATP + Biotin <=> Diphosphate + Biotinyl-5'-AMP (R01074, EC 6.3.4.15). Catalysed by BirA family transcriptional regulator, biotin operon repressor / biotin---[acetyl-CoA-carboxylase] ligase: MLASG1_0967.
Biotinyl-5'-AMP <=> Holo-[carboxylase]. Biotinyl-5'-AMP + Apo-[carboxylase] <=> AMP + Holo-[carboxylase] (R05145, EC 6.3.4.15). Catalysed by BirA family transcriptional regulator, biotin operon repressor / biotin---[acetyl-CoA-carboxylase] ligase: MLASG1_0967.
HCO3- <=> CO2. HCO3- + H+ <=> CO2 + H2O (R10092, EC 4.2.1.1). Catalysed by carbonic anhydrase: MLASG1_1008.
Starch <=> Dextrin. Starch <=> Dextrin + Maltose (R02112, EC 3.2.1.1). Catalysed by alpha-amylase: MLASG1_0240.
Maltodextrin <=> Maltose. Maltodextrin + H2O <=> Maltose (R11262, EC 3.2.1.1). Catalysed by alpha-amylase: MLASG1_0240.
S-Adenosyl-L-homocysteine <=> S-Inosyl-L-homocysteine. S-Adenosyl-L-homocysteine + H2O <=> S-Inosyl-L-homocysteine + Ammonia (R00193, EC 3.5.4.28). Catalysed by 5-methylthioadenosine/S-adenosylhomocysteine deaminase: dadD.
S-Inosyl-L-homocysteine <=> L-Homocysteine. S-Inosyl-L-homocysteine + H2O <=> Inosine + L-Homocysteine (R12588, EC 3.13.1.9). Catalysed by S-inosyl-L-homocysteine hydrolase: MLASG1_0952.
Reduced FMN <=> Prenylated FMNH2. Dimethylallyl phosphate + Reduced FMN <=> Prenylated FMNH2 + Orthophosphate (R11225, EC 2.5.1.129). Catalysed by flavin prenyltransferase: ubiX.
5,6,7,8-Tetrahydromethanopterin + Formaldehyde <=> 5,10-Methylenetetrahydromethanopterin. 5,6,7,8-Tetrahydromethanopterin + Formaldehyde <=> 5,10-Methylenetetrahydromethanopterin + H2O (R08058, EC 4.2.1.147). Catalysed by bifunctional enzyme Fae/Hps: fae-hps.
Molybdoenzyme molybdenum cofactor <=> Guanylyl molybdenum cofactor. Molybdoenzyme molybdenum cofactor + GTP <=> Guanylyl molybdenum cofactor + Diphosphate (R11581, EC 2.7.7.77). Catalysed by molybdenum cofactor guanylyltransferase: mobA (MLASG1_0444).
Propanoate <=> Propanoyl-CoA. ATP + Propanoate + CoA <=> ADP + Orthophosphate + Propanoyl-CoA (R00920, EC 6.2.1.13). Catalysed by acetate---CoA ligase (ADP-forming): MLASG1_0928.
myo-Inositol 4-phosphate <=> myo-Inositol. myo-Inositol 4-phosphate + H2O <=> myo-Inositol + Orthophosphate (R01186, EC 3.1.3.25). Catalysed by myo-inositol-1(or 4)-monophosphatase: suhB.
D-Glucose 6-phosphate <=> D-Fructose 6-phosphate (R00771, EC 5.3.1.9). Catalysed by glucose-6-phosphate isomerase: pgi.
L-Fuculose 1-phosphate <=> Glycerone phosphate. L-Fuculose 1-phosphate <=> Glycerone phosphate + (S)-Lactaldehyde (R02262, EC 4.1.2.17). Catalysed by L-fuculose-phosphate aldolase: fucA.
L-Asparagine <=> L-Aspartate. ATP + L-Aspartate + L-Glutamine + H2O <=> AMP + Diphosphate + L-Asparagine + L-Glutamate (R00578, EC 6.3.5.4). Catalysed by asparagine synthase (glutamine-hydrolysing): MLASG1_0870, MLASG1_1088.
ITP <=> IDP. ITP + H2O <=> IDP + Orthophosphate (R00719, EC 3.6.1.73). Catalysed by inosine/xanthosine triphosphatase: MLASG1_1036.
ITP <=> IMP. ITP + H2O <=> IMP + Diphosphate (R00720, EC 3.6.1.66). Catalysed by XTP/dITP diphosphohydrolase: MLASG1_0047.
ITP <=> IDP. ATP + IDP <=> ADP + ITP (R00722, EC 2.7.4.6). Catalysed by nucleoside-diphosphate kinase: ndk.
Deoxycytidine <=> dCMP. dCMP + H2O <=> Deoxycytidine + Orthophosphate (R01664, EC 3.1.3.5). Catalysed by 5'/3'-nucleotidase: surE.
(S)-Lactaldehyde <=> (S)-Lactate. (S)-Lactaldehyde + NAD+ + H2O <=> (S)-Lactate + NADH + H+ (R01446, EC 1.2.1.22). Catalysed by lactaldehyde dehydrogenase: MLASG1_0607.
Nicotinamide-beta-riboside <=> Nicotinamide D-ribonucleotide. Nicotinamide D-ribonucleotide + H2O <=> Nicotinamide-beta-riboside + Orthophosphate (R02323, EC 3.1.3.5). Catalysed by 5'/3'-nucleotidase: surE.
Nicotinamide D-ribonucleotide <=> NAD+. ATP + Nicotinamide D-ribonucleotide <=> Diphosphate + NAD+ (R00137, EC 2.7.7.1). Catalysed by nicotinamide-nucleotide adenylyltransferase: MLASG1_1211.
Deoxyuridine <=> dUMP. dUMP + H2O <=> Deoxyuridine + Orthophosphate (R02102, EC 3.1.3.5). Catalysed by 5'/3'-nucleotidase: surE.
beta-D-Fructose 6-phosphate <=> alpha-D-Glucose 6-phosphate. alpha-D-Glucose 6-phosphate <=> beta-D-Fructose 6-phosphate (R02740, EC 5.3.1.9). Catalysed by glucose-6-phosphate isomerase: pgi.
XTP <=> Xanthosine 5'-phosphate. XTP + H2O <=> Xanthosine 5'-phosphate + Diphosphate (R02720, EC 3.6.1.66). Catalysed by XTP/dITP diphosphohydrolase: MLASG1_0047.
Reduced coenzyme F420 <=> Coenzyme F420. Coenzyme F420 + Hydrogen <=> Reduced coenzyme F420 (R03025, EC 1.12.98.1). Catalysed by coenzyme F420 hydrogenase subunit alpha: frhA (MLASG1_0555), MLASG1_1433; coenzyme F420 hydrogenase subunit beta: MLASG1_0368, frhB (MLASG1_0558), MLASG1_1431; coenzyme F420 hydrogenase subunit delta: frhD (MLASG1_0556), MLASG1_1126; coenzyme F420 hydrogenase subunit gamma: frhG (MLASG1_0557), MLASG1_1432.
3'-AMP <=> Adenosine. 3'-AMP + H2O <=> Adenosine + Orthophosphate (R01562, EC 3.1.3.6). Catalysed by 5'/3'-nucleotidase: surE.
3'-UMP <=> Uridine. 3'-UMP + H2O <=> Uridine + Orthophosphate (R01877, EC 3.1.3.6). Catalysed by 5'/3'-nucleotidase: surE.
Carbamate <=> Carbamoyl phosphate. ATP + Carbamate <=> ADP + Carbamoyl phosphate (R01395, EC 6.3.5.5). Catalysed by carbamoyl-phosphate synthase small subunit: carA.
Hydrogen selenide <=> Selenophosphoric acid. ATP + Hydrogen selenide + H2O <=> AMP + Selenophosphoric acid + Orthophosphate (R03595, EC 2.7.9.3). Catalysed by selenide, water dikinase: selD (MLASG1_0863).
Selenophosphoric acid <=> L-Selenocysteinyl-tRNA(Sec). L-Seryl-tRNA(Sec) + Selenophosphoric acid <=> L-Selenocysteinyl-tRNA(Sec) + Orthophosphate (R08219, EC 2.9.1.1). Catalysed by L-seryl-tRNA(Ser) seleniumtransferase: MLASG1_0890.
Selenophosphoric acid <=> L-Selenocysteinyl-tRNA(Sec). O-Phosphoseryl-tRNA(Sec) + Selenophosphoric acid + H2O <=> L-Selenocysteinyl-tRNA(Sec) + 2 Orthophosphate (R08224, EC 2.9.1.2). Catalysed by O-phospho-L-seryl-tRNASec:L-selenocysteinyl-tRNA synthase: spcS (MLASG1_1065).
Glutaminyl-tRNA <=> L-Glutamyl-tRNA(Gln). Glutaminyl-tRNA + L-Glutamate + Orthophosphate + ADP <=> L-Glutamyl-tRNA(Gln) + L-Glutamine + ATP + H2O (R03905, EC 6.3.5.7). Catalysed by aspartyl-tRNA(Asn)/glutamyl-tRNA(Gln) amidotransferase subunit A: gatA (MLASG1_0085); aspartyl-tRNA(Asn)/glutamyl-tRNA(Gln) amidotransferase subunit B: gatB (MLASG1_0888); aspartyl-tRNA(Asn)/glutamyl-tRNA(Gln) amidotransferase subunit C: MLASG1_0033; glutamyl-tRNA(Gln) amidotransferase subunit E: gatE (MLASG1_0526); glutamyl-tRNA(Gln) amidotransferase subunit D: gatD (MLASG1_0525).
3'-CMP <=> Cytidine. 3'-CMP + H2O <=> Cytidine + Orthophosphate (R02370, EC 3.1.3.6). Catalysed by 5'/3'-nucleotidase: surE.
Selenohomocysteine <=> L-Selenomethionine. Selenohomocysteine + 5-Methyltetrahydropteroyltri-L-glutamate <=> L-Selenomethionine + Tetrahydropteroyltri-L-glutamate (R09365, EC 2.1.1.14). Catalysed by 5-methyltetrahydropteroyltriglutamate--homocysteine methyltransferase: metE.
L-Selenomethionine <=> Selenomethionyl-tRNA(Met). ATP + L-Selenomethionine + tRNA(Met) <=> AMP + Diphosphate + Selenomethionyl-tRNA(Met) (R04773, EC 6.1.1.10). Catalysed by methionyl-tRNA synthetase: metG (MLASG1_0504).
Guanosine 3'-phosphate <=> Guanosine. Guanosine 3'-phosphate + H2O <=> Guanosine + Orthophosphate (R02148, EC 3.1.3.6). Catalysed by 5'/3'-nucleotidase: surE.
Cobalt-precorrin 3 <=> Cobalt-precorrin 4. Cobalt-precorrin 3 + S-Adenosyl-L-methionine <=> Cobalt-precorrin 4 + S-Adenosyl-L-homocysteine (R05809, EC 2.1.1.131). Catalysed by precorrin-3B C17-methyltransferase / cobalt-factor III methyltransferase: cbiH.
(S)-2-Aminobutanoate <=> 2-Oxobutanoate. (S)-2-Aminobutanoate + 2-Oxoglutarate <=> 2-Oxobutanoate + L-Glutamate (R10991, EC 2.6.1.42). Catalysed by branched-chain amino acid aminotransferase: ilvE.

Other genes on the map
MLASG1_0443: ABC transporter related protein [K00400]
MLASG1_0484: Methyl coenzyme M reductase system, component A2 [K00400]
MLASG1_0573: Plasma-membrane proton-efflux P-type ATPase [K01535; EC 7.1.2.1]
MLASG1_0049: ATP synthase H subunit [K02107]
atpA (MLASG1_0055): V-type ATP synthase alpha chain [K02117; EC 7.1.2.2, 7.2.2.1]
atpB (MLASG1_0056): V-type ATP synthase beta chain [K02118]
atpC (MLASG1_0053): V-type ATP synthase subunit C [K02119]
atpD (MLASG1_1387): V-type ATP synthase subunit D [K02120]
atpE (MLASG1_0052): V-type ATP synthase subunit E [K02121]
atpF (MLASG1_0054): V-type ATP synthase subunit F [K02122]
atpI (MLASG1_0050): V-type ATP synthase subunit I [K02123]
MLASG1_0051: putative ATPase proteolipid chain [K02124]
mcrC (MLASG1_1534): Methyl-coenzyme M reductase I operon protein C [K03421]
mcrD (MLASG1_1535): Methyl-coenzyme M reductase I operon protein D [K03422]
MLASG1_0823: conserved protein of unknown function [K28013; EC 4.3.1.12]

Name of this pathway: Metabolic pathways - Methanocaldococcus lauensis SG1
KEGG pathway mesa01100

Modules complete in this genome
Lysine biosynthesis, DAP aminotransferase pathway, aspartate => lysine (M00527)
Valine/isoleucine biosynthesis, pyruvate => valine / 2-oxobutanoate => isoleucine (M00019)
Tryptophan biosynthesis, chorismate => tryptophan (M00023)
Coenzyme M biosynthesis (M00358)
C10-C20 isoprenoid biosynthesis, bacteria (M00364)
C10-C20 isoprenoid biosynthesis, archaea (M00365)
Ornithine biosynthesis, glutamate => ornithine (M00028)
Adenine ribonucleotide biosynthesis, IMP => ADP,ATP (M00049)
Pyrimidine ribonucleotide biosynthesis, UMP => UDP/UTP,CDP/CTP (M00052)
Polyamine biosynthesis, arginine => agmatine => putrescine => spermidine (M00133)
Glycolysis, core module involving three-carbon compounds (M00002)
PRPP biosynthesis, ribose-5P => PRPP (M00005)
Glycolysis (Embden-Meyerhof pathway), glucose => pyruvate (M00001)
Pentose phosphate pathway, non-oxidative phase, fructose-6P => ribose-5P (M00007)
Threonine biosynthesis, aspartate => homoserine => threonine (M00018)
F420 biosynthesis, archaea (M00378)
Biotin biosynthesis, pimeloyl-ACP/CoA => biotin (M00123)
Isoleucine biosynthesis, pyruvate => 2-oxobutanoate (M00535)
Incomplete reductive citrate cycle, acetyl-CoA => oxoglutarate (M00620)
Acetyl-CoA pathway, CO2 => acetyl-CoA (M00422)
2-Oxocarboxylic acid chain extension, 2-oxoglutarate => 2-oxoadipate => 2-oxopimelate => 2-oxosuberate (M00608)
Methanogenesis, CO2 => methane (M00567)
V/A-type ATPase, prokaryotes (M00159)
Biotin biosynthesis, BioW pathway, pimelate => pimeloyl-CoA => biotin (M00577)
Pentose phosphate pathway, archaea, fructose-6P => ribose-5P (M00580)
Leucine biosynthesis, 2-oxoisovalerate => 2-oxoisocaproate (M00432)
Pyruvate oxidation, pyruvate => acetyl-CoA (M00307)
C5 isoprenoid biosynthesis, mevalonate pathway, archaea (M00849)
Arginine biosynthesis, ornithine => arginine (M00844)
dTDP-L-Rha biosynthesis, Glc-1P => dTDP-L-Rha (M00793)
Molybdenum cofactor biosynthesis, GTP => molybdenum cofactor (M00880)
Pentose bisphosphate pathway (nucleoside degradation), archaea, nucleoside/NMP => 3-PGA/glycerone phosphate (M00968)
UDP-GlcNAc biosynthesis, prokaryotes, Fru-6P => UDP-GlcNAc (M00909)
Pyridoxal phosphate biosynthesis, R5P + glyceraldehyde-3P + glutamine => pyridoxal-P (M00916)
Methanofuran biosynthesis (M00935)
Thiamine biosynthesis, archaea, AIR (+ NAD+) => TMP/TPP (M00896)
Cobalamin biosynthesis, anaerobic, uroporphyrinogen III => sirohydrochlorin => cobyrinate a,c-diamide (M00924)
UDP-GlcA/GalA biosynthesis, UDP-Glc => UDP-GlcA => UDP-GalA (M00999)
UDP-ManNAcA biosynthesis, UDP-GlcNAc => UDP-ManNAcA (M01014)
